Sulfur cycle - Xanthomonas euroxanthea
KEGG pathway xeu01320
Organism: Xanthomonas euroxanthea (Prokaryotes > Bacteria > other Gammaproteobacteria > Xanthomonas)
Genes are placed on KEGG's reference pathway by orthology. The organism may not use every step.
Only part of this genome's gene assignments is listed here.
Class: Pathway map

Sulfur is one of the six most common chemical elements CHNOPS that constitute living organisms. This map shows a biogeochemical cycle of sulfur compounds and how different microorganisms are responsible for chemical transformations under different environments including atmospheric, hydrospheric and lithospheric environments. Details of chemical reactions and responsible enzymes are shown in map00920 for Sulfur metabolism. Here chemical transformations are represented by KEGG modules, including sulfur reduction from elemental sulfur to hydrogen sulfide by sulfur-reducing bacteria and archaea, sulfide oxidation from hydrogen sulfide to elemental sulfur by sulfur-oxidizing phototrophs, sulfur oxidataion from thiosulfate to sulfate by sulfur-oxidizing chemotrophs, dissimilatory sulfate reduction by sulfate-reducing bacteria and archaea, and assimilatory sulfate reduction by both prokaryotes and eukaryotes excluding animals.

Assimilatory sulfate reduction, sulfate => H2S (module M00176, complete in this genome):
Step 1: Sulfate => Adenylyl sulfate. ATP + Sulfate <=> Diphosphate + Adenylyl sulfate (R00529, EC 2.7.7.4). Catalysed by bifunctional enzyme CysN/CysC: cysN (XSP_003159); sulfate adenylyltransferase subunit 2: cysD (XSP_003160).
Step 2: Adenylyl sulfate => 3'-Phosphoadenylyl sulfate. ATP + Adenylyl sulfate <=> ADP + 3'-Phosphoadenylyl sulfate (R00509, EC 2.7.1.25). Catalysed by bifunctional enzyme CysN/CysC: cysN.
Step 3: 3'-Phosphoadenylyl sulfate => Sulfite. Reaction R02021.
Step 4: Sulfite => Hydrogen sulfide. Hydrogen sulfide + 3 NADP+ + 3 H2O <=> Sulfite + 3 NADPH + 3 H+ (R00858, EC 1.8.1.2). Catalysed by sulfite reductase (NADPH) hemoprotein beta-component: cysI (XSP_003162).

Modules complete in this genome:
Assimilatory sulfate reduction, sulfate => H2S (M00176)
